Cardiolipin Biosynthesis CL(i-13:0/a-25:0/i-14:0/i-19:0) (SMP0056718, PW057636)

Organism: Homo sapiens
Category: Metabolite Pathway / Disease

Summary:
Cardiolipin (CL) is an important component of the inner mitochondrial membrane where it constitutes about 20% of the total lipid composition. It is essential for the optimal function of numerous enzymes that are involved in mitochondrial energy metabolism. (Wikipedia) Cardiolipin biosynthesis occurs mainly in the mitochondria, but there also exists an alternative synthesis route for CDP-diacylglycerol that takes place in the endoplasmic reticulum. This second route may supplement this pathway. All membrane-localized enzymes are coloured dark green in the image. First, dihydroxyacetone phosphate (or glycerone phosphate) from glycolysis is used by the cytosolic enzyme glycerol-3-phosphate dehydrogenase [NAD(+)] to synthesize sn-glycerol 3-phosphate. Second, the mitochondrial outer membrane enzyme glycerol-3-phosphate acyltransferase esterifies an acyl-group to the sn-1 position of sn-glycerol 3-phosphate to form 1-acyl-sn-glycerol 3-phosphate (lysophosphatidic acid or LPA). Third, the enzyme 1-acyl-sn-glycerol-3-phosphate acyltransferase converts LPA into phosphatidic acid (PA or 1,2-diacyl-sn-glycerol 3-phosphate) by esterifying an acyl-group to the sn-2 position of the glycerol backbone. PA is then transferred to the inner mitochondrial membrane to continue cardiolipin synthesis. Fourth, magnesium-dependent phosphatidate cytidylyltransferase catalyzes the conversion of PA into CDP-diacylglycerol. Fifth, CDP-diacylglycerol--glycerol-3-phosphate 3-phosphatidyltransferase synthesizes phosphatidylglycerophosphate (PGP). Sixth, phosphatidylglycerophosphatase and protein-tyrosine phosphatase dephosphorylates PGP to form phosphatidylglycerol (PG). Last, cardiolipin synthase catalyzes the synthesis of cardiolipin by transferring a phosphatidyl group from a second CDP-diacylglycerol to PG. It requires a divalent metal cation cofactor. Newly synthesized cardiolipins undergo remodeling, a process carried out by the enzyme tafazzin. A mutated tafazzin gene disrupts this post-synthetic remodeling and causes Barth syndrome (BTHS), an X-linked human disease (PMID: 16973164). BTHS patients seem to lack acyl specificity and consequently, many potential cardiolipin species can exist (PMID: 16226238).

Steps:
1. NADH + Dihydroxyacetone phosphate + Hydrogen Ion => NAD + Glycerol 3-phosphate; catalyst: Glycerol-3-phosphate dehydrogenase [NAD(+)], cytoplasmic (GPD1)
2. Isotridecanoyl-CoA + Glycerol 3-phosphate => Coenzyme A + LPA(i-13:0/0:0); catalyst: Glycerol-3-phosphate acyltransferase 1, mitochondrial (GPAM)
3. LPA(i-13:0/0:0) + Anteisopentacosanoyl-CoA => Coenzyme A + PA(i-13:0/a-25:0); catalyst: 1-acyl-sn-glycerol-3-phosphate acyltransferase epsilon (AGPAT5)
4. Cytidine triphosphate + PA(i-13:0/a-25:0) => CDP-DG(i-13:0/a-25:0) + Pyrophosphate; catalyst: Phosphatidate cytidylyltransferase 2 (CDS2); EC 2.7.7.41
5. CDP-DG(i-13:0/a-25:0) + Glycerol 3-phosphate => Cytidine monophosphate + PGP(i-13:0/a-25:0); catalyst: CDP-diacylglycerol--glycerol-3-phosphate 3-phosphatidyltransferase, mitochondrial (PGS1); EC 2.7.8.5
6. Water + PGP(i-13:0/a-25:0) => PG(i-13:0/a-25:0) + Phosphate; catalyst: Phosphatidylglycerophosphatase and protein-tyrosine phosphatase 1 (PTPMT1)
7. CDP-DG(i-14:0/i-19:0) + PG(i-13:0/a-25:0) => Cytidine monophosphate + CL(i-13:0/a-25:0/i-14:0/i-19:0); catalyst: Cardiolipin synthase (CRLS1)

Linked pathways:
Glycolysis via Dihydroxyacetone phosphate

Proteins:
Phosphatidate cytidylyltransferase 2 (CDS2, O95674); Cardiolipin synthase (CRLS1, Q9UJA2); CDP-diacylglycerol--glycerol-3-phosphate 3-phosphatidyltransferase, mitochondrial (PGS1, Q32NB8); Glycerol-3-phosphate acyltransferase 1, mitochondrial (GPAM, Q9HCL2); Glycerol-3-phosphate dehydrogenase [NAD(+)], cytoplasmic (GPD1, P21695); Phosphatidylglycerophosphatase and protein-tyrosine phosphatase 1 (PTPMT1, Q8WUK0); 1-acyl-sn-glycerol-3-phosphate acyltransferase epsilon (AGPAT5, Q9NUQ2)

Metabolites:
Anteisopentacosanoyl-CoA; CDP-DG(i-13:0/a-25:0); CDP-DG(i-14:0/i-19:0); CL(i-13:0/a-25:0/i-14:0/i-19:0); Coenzyme A; Cytidine monophosphate; Cytidine triphosphate; Dihydroxyacetone phosphate; Glycerol 3-phosphate; Hydrogen Ion; Isotridecanoyl-CoA; LPA(i-13:0/0:0); NAD; NADH; PA(i-13:0/a-25:0); PG(i-13:0/a-25:0); PGP(i-13:0/a-25:0); Phosphate; Pyrophosphate; Water

References:
PMID 16678169, PMID 21173190, PMID 22409430, PMID 18238778, PMID 16460752, PMID 24549054, PMID 7772607, PMID 14702039, PMID 17974005